Glutathione metabolism - Listeria monocytogenes SLCC7179 (serotype 3a)
KEGG pathway lmos00480
Organism: Listeria monocytogenes SLCC7179 (serotype 3a) (Prokaryotes > Bacteria > Bacilli > Listeria)
The steps and any description are KEGG's general ones. This genome's genes are matched to them by orthology.
Class: Metabolism > Metabolism of other amino acids

## Glutathione biosynthesis, glutamate => glutathione (module M00118, partly present)
1. L-Glutamate => gamma-L-Glutamyl-L-cysteine. ATP + L-Glutamate + L-Cysteine <=> ADP + Orthophosphate + gamma-L-Glutamyl-L-cysteine (R00894, EC 6.3.2.2). Catalysed by glutamate---cysteine ligase: gshAB (LMOSLCC7179_2743).
2. gamma-L-Glutamyl-L-cysteine => Glutathione. ATP + gamma-L-Glutamyl-L-cysteine + Glycine <=> ADP + Orthophosphate + Glutathione (R00497, EC 6.3.2.3). Catalysed by glutamate---cysteine ligase / glutathione synthase: gshAB.

## Further reactions
* NADPH + Glutathione disulfide => NADP+ + Glutathione. 2 Glutathione + NADP+ <=> Glutathione disulfide + NADPH + H+ (R00115, EC 1.8.1.7). Catalysed by glutathione reductase (NADPH): gor (LMOSLCC7179_0886), gshR (LMOSLCC7179_1405).
* Glutathione => Glutathione disulfide. Hydrogen peroxide + 2 Glutathione <=> Glutathione disulfide + 2 H2O (R00274, EC 1.11.1.9). Catalysed by glutathione peroxidase: bsaA (LMOSLCC7179_0964).
* NADP+ => NADPH. Isocitrate + NADP+ <=> 2-Oxoglutarate + CO2 + NADPH + H+ (R00267, EC 1.1.1.42). Catalysed by isocitrate dehydrogenase: citC (LMOSLCC7179_1540).
* NADP+ => NADPH. 6-Phospho-D-gluconate + NADP+ <=> D-Ribulose 5-phosphate + CO2 + NADPH + H+ (R01528, EC 1.1.1.44). Catalysed by 6-phosphogluconate dehydrogenase: gnd (LMOSLCC7179_1348).
* NADP+ => NADPH. beta-D-Glucose 6-phosphate + NADP+ <=> D-Glucono-1,5-lactone 6-phosphate + NADPH + H+ (R02736, EC 1.1.1.363, 1.1.1.49). Catalysed by glucose-6-phosphate 1-dehydrogenase: zwf (LMOSLCC7179_1950).
